A KEGG organism pathway
Organism: Campylobacter coli RM5611 (Prokaryotes > Bacteria > Campylobacterota > Campylobacter)
Genes are placed on KEGG's reference pathway by orthology. The organism may not use every step.

## Reaction sequence 1
Step 1: Carbamoyl phosphate + L-Ornithine => L-Citrulline. Carbamoyl phosphate + L-Ornithine <=> Orthophosphate + L-Citrulline (R01398, EC 2.1.3.3). Catalysed by ornithine carbamoyltransferase: YSU_04105.
Step 2: L-Citrulline + L-Aspartate => N-(L-Arginino)succinate. ATP + L-Citrulline + L-Aspartate <=> AMP + Diphosphate + N-(L-Arginino)succinate (R01954, EC 6.3.4.5). Catalysed by argininosuccinate synthase: YSU_05655.
Step 3: N-(L-Arginino)succinate => L-Arginine + Fumarate. N-(L-Arginino)succinate <=> Fumarate + L-Arginine (R01086, EC 4.3.2.1). Catalysed by argininosuccinate lyase: YSU_04220.

## Reaction sequence 2 (genes listed for only part of it)
Step 1: L-Glutamate => N-Acetyl-L-glutamate. Acetyl-CoA + L-Glutamate <=> CoA + N-Acetyl-L-glutamate (R00259, EC 2.3.1.1). Catalysed by N-acetylglutamate synthase: YSU_07790.
Step 2: N-Acetyl-L-glutamate => N-Acetyl-L-glutamate 5-phosphate. ATP + N-Acetyl-L-glutamate <=> ADP + N-Acetyl-L-glutamate 5-phosphate (R02649, EC 2.7.2.8). Catalysed by acetylglutamate kinase: YSU_07785.
Step 3: N-Acetyl-L-glutamate 5-phosphate => N-Acetyl-L-glutamate 5-semialdehyde. N-Acetyl-L-glutamate 5-semialdehyde + Orthophosphate + NADP+ <=> N-Acetyl-L-glutamate 5-phosphate + NADPH + H+ (R03443, EC 1.2.1.38). Catalysed by N-acetyl-gamma-glutamyl-phosphate reductase: argC (YSU_07795).
Step 4: N-Acetyl-L-glutamate 5-semialdehyde => N-Acetylornithine. N-Acetylornithine + 2-Oxoglutarate <=> N-Acetyl-L-glutamate 5-semialdehyde + L-Glutamate (R02283, EC 2.6.1.11). Catalysed by acetylornithine/N-succinyldiaminopimelate aminotransferase: YSU_07780.
Step 5: N-Acetylornithine + Carbamoyl phosphate => N-Acetyl-L-citrulline. Reaction R07245. No gene is listed for this step.
Step 6: N-Acetyl-L-citrulline => L-Citrulline. Reaction R09107. No gene is listed for this step.
Step 7: L-Citrulline + L-Aspartate => N-(L-Arginino)succinate. Reaction R01954 (YSU_05655), as in step 2 of reaction sequence 1.
Step 8: N-(L-Arginino)succinate => L-Arginine + Fumarate. Reaction R01086 (YSU_04220), as in step 3 of reaction sequence 1.

## Reaction sequence 3 (genes listed for only part of it)
Step 1: Ammonia => L-Glutamine. ATP + L-Glutamate + Ammonia <=> ADP + Orthophosphate + L-Glutamine (R00253, EC 6.3.1.2). Catalysed by glutamine synthetase: glnA (YSU_05505).
Step 2: L-Glutamine => Carbamoyl phosphate. 2 ATP + L-Glutamine + HCO3- + H2O <=> 2 ADP + Orthophosphate + L-Glutamate + Carbamoyl phosphate (R00575, EC 6.3.5.5). Catalysed by carbamoyl-phosphate synthase small subunit: YSU_01445.
Step 3: Carbamoyl phosphate => L-Citrulline. Reaction R01398 (YSU_04105), as in step 1 of reaction sequence 1.
Step 4: L-Citrulline => N-(L-Arginino)succinate. Reaction R01954 (YSU_05655), as in step 2 of reaction sequence 1.
Step 5: N-(L-Arginino)succinate => L-Arginine. Reaction R01086 (YSU_04220), as in step 3 of reaction sequence 1.
Step 6: L-Arginine => CO2 + Ammonia. Reaction R13308. No gene is listed for this step.

## Further reactions
- L-Glutamine => Ammonia. L-Glutamine + H2O <=> L-Glutamate + Ammonia (R00256, EC 3.5.1.2, 6.3.5.5). Catalysed by carbamoyl-phosphate synthase small subunit: YSU_01445; phosphoribosylformylglycinamidine synthase subunit PurQ / glutaminase: YSU_06280.
- 2-Oxoglutarate => L-Glutamate. L-Aspartate + 2-Oxoglutarate <=> Oxaloacetate + L-Glutamate (R00355, EC 2.6.1.1). Catalysed by aspartate aminotransferase: YSU_05250.

This pathway is Arginine biosynthesis - Campylobacter coli RM5611.
KEGG pathway ccoi00220
Class: Metabolism > Amino acid metabolism

## Modules complete in this genome
- Arginine biosynthesis, ornithine => arginine (M00844)
